One subsystem of modelKMX_hLF (edkerk/pcSecYeastSpecies), a genome-scale metabolic model of an organism or community that the file does not name: 21476 reactions and 269 genes (part 39 of 103).
The model file names no subsystems; reactions are grouped by the subsystem or pathway that their identifiers have in BiGG, VMH, KEGG or MetaCyc, so a group may be only a fragment of its pathway.

reaction | equation | compartment | EC | gene rule | PMID
r_0689_rvs_complex_formation | KLMA 70426 folding [peroxisome] => r 0689 rvs complex [cytoplasm] | several | - | - | -
r_0690_fwd_complex_formation | KLMA 70426 folding [peroxisome] => r 0690 fwd complex [cytoplasm] | several | - | - | -
r_0690_rvs_complex_formation | KLMA 70426 folding [peroxisome] => r 0690 rvs complex [cytoplasm] | several | - | - | -
r_0691_1_fwd_complex_formation | KLMA 70426 folding [peroxisome] => r 0691 1 fwd complex [cytoplasm] | several | - | - | -
r_0691_1_rvs_complex_formation | KLMA 70426 folding [peroxisome] => r 0691 1 rvs complex [cytoplasm] | several | - | - | -
r_0692_complex_formation | KLMA 30105 folding [mitochondrion] + KLMA 30148 folding [mitochondrion] => r 0692 complex [cytoplasm] | several | - | - | -
r_0693_1_fwd_complex_formation | KLMA 30105 folding [mitochondrion] => r 0693 1 fwd complex [cytoplasm] | several | - | - | -
r_0693_1_rvs_complex_formation | KLMA 30105 folding [mitochondrion] => r 0693 1 rvs complex [cytoplasm] | several | - | - | -
r_0693_2_fwd_complex_formation | KLMA 30148 folding [mitochondrion] => r 0693 2 fwd complex [cytoplasm] | several | - | - | -
r_0693_2_rvs_complex_formation | KLMA 30148 folding [mitochondrion] => r 0693 2 rvs complex [cytoplasm] | several | - | - | -
r_0698_2_complex_formation | KLMA 60226 folding [mitochondrion] => r 0698 2 complex [cytoplasm] | several | - | - | -
r_0699_2_complex_formation | KLMA 60226 folding [mitochondrion] => r 0699 2 complex [cytoplasm] | several | - | - | -
r_0701_2_complex_formation | KLMA 60393 folding [mitochondrion] => r 0701 2 complex [cytoplasm] | several | - | - | -
r_0702_2_complex_formation | KLMA 70077 folding [mitochondrion] => r 0702 2 complex [cytoplasm] | several | - | - | -
r_0706_fwd_complex_formation | KLMA 30631 folding [mitochondrion] => r 0706 fwd complex [cytoplasm] | several | - | - | -
r_0706_rvs_complex_formation | KLMA 30631 folding [mitochondrion] => r 0706 rvs complex [cytoplasm] | several | - | - | -
r_0707_complex_formation | KLMA 40259 folding [mitochondrion] => r 0707 complex [cytoplasm] | several | - | - | -
r_0708_fwd_complex_formation | KLMA 30631 folding [mitochondrion] => r 0708 fwd complex [cytoplasm] | several | - | - | -
r_0708_rvs_complex_formation | KLMA 30631 folding [mitochondrion] => r 0708 rvs complex [cytoplasm] | several | - | - | -
r_0709_fwd_complex_formation | KLMA 30631 folding [mitochondrion] => r 0709 fwd complex [cytoplasm] | several | - | - | -
r_0709_rvs_complex_formation | KLMA 30631 folding [mitochondrion] => r 0709 rvs complex [cytoplasm] | several | - | - | -
r_0710_complex_formation | KLMA 40259 folding [mitochondrion] => r 0710 complex [cytoplasm] | several | - | - | -
r_0711_fwd_complex_formation | KLMA 30631 folding [mitochondrion] => r 0711 fwd complex [cytoplasm] | several | - | - | -
r_0711_rvs_complex_formation | KLMA 30631 folding [mitochondrion] => r 0711 rvs complex [cytoplasm] | several | - | - | -
r_0712_complex_formation | KLMA 80130 folding [mitochondrion] => r 0712 complex [cytoplasm] | several | - | - | -
r_0713_complex_formation | KLMA 80130 folding [mitochondrion] => r 0713 complex [cytoplasm] | several | - | - | -
r_0714_2_complex_formation | KLMA 60493 folding [nucleus] => r 0714 2 complex [cytoplasm] | several | - | - | -
r_0715_2_complex_formation | KLMA 60493 folding [nucleus] => r 0715 2 complex [cytoplasm] | several | - | - | -
r_0720_fwd_complex_formation | KLMA 30527 folding [mitochondrion] => r 0720 fwd complex [cytoplasm] | several | - | - | -
r_0720_rvs_complex_formation | KLMA 30527 folding [mitochondrion] => r 0720 rvs complex [cytoplasm] | several | - | - | -
r_0721_fwd_complex_formation | KLMA 30527 folding [mitochondrion] => r 0721 fwd complex [cytoplasm] | several | - | - | -
r_0721_rvs_complex_formation | KLMA 30527 folding [mitochondrion] => r 0721 rvs complex [cytoplasm] | several | - | - | -
r_0724_complex_formation | KLMA 60541 folding [mitochondrion] => r 0724 complex [cytoplasm] | several | - | - | -
r_0725_fwd_complex_formation | KLMA 50493 folding [mitochondrion] => r 0725 fwd complex [cytoplasm] | several | - | - | -
r_0725_rvs_complex_formation | KLMA 50493 folding [mitochondrion] => r 0725 rvs complex [cytoplasm] | several | - | - | -
r_0729_2_fwd_complex_formation | KLMA 40588 folding [nucleus] => r 0729 2 fwd complex [cytoplasm] | several | - | - | -
r_0729_2_rvs_complex_formation | KLMA 40588 folding [nucleus] => r 0729 2 rvs complex [cytoplasm] | several | - | - | -
r_0729_4_fwd_complex_formation | KLMA 60252 folding [nucleus] => r 0729 4 fwd complex [cytoplasm] | several | - | - | -
r_0729_4_rvs_complex_formation | KLMA 60252 folding [nucleus] => r 0729 4 rvs complex [cytoplasm] | several | - | - | -
r_0729_5_fwd_complex_formation | KLMA 10383 folding [nucleus] => r 0729 5 fwd complex [cytoplasm] | several | - | - | -
r_0729_5_rvs_complex_formation | KLMA 10383 folding [nucleus] => r 0729 5 rvs complex [cytoplasm] | several | - | - | -
r_0730_2_fwd_complex_formation | KLMA 40588 folding [nucleus] => r 0730 2 fwd complex [cytoplasm] | several | - | - | -
r_0730_2_rvs_complex_formation | KLMA 40588 folding [nucleus] => r 0730 2 rvs complex [cytoplasm] | several | - | - | -
r_0730_4_fwd_complex_formation | KLMA 60252 folding [nucleus] => r 0730 4 fwd complex [cytoplasm] | several | - | - | -
r_0730_4_rvs_complex_formation | KLMA 60252 folding [nucleus] => r 0730 4 rvs complex [cytoplasm] | several | - | - | -
r_0730_5_fwd_complex_formation | KLMA 10383 folding [nucleus] => r 0730 5 fwd complex [cytoplasm] | several | - | - | -
r_0730_5_rvs_complex_formation | KLMA 10383 folding [nucleus] => r 0730 5 rvs complex [cytoplasm] | several | - | - | -
r_0731_1_complex_formation | KLMA 40588 folding [nucleus] => r 0731 1 complex [cytoplasm] | several | - | - | -
r_0731_3_complex_formation | KLMA 60252 folding [nucleus] => r 0731 3 complex [cytoplasm] | several | - | - | -
r_0731_4_complex_formation | KLMA 10383 folding [nucleus] => r 0731 4 complex [cytoplasm] | several | - | - | -
r_0732_1_fwd_complex_formation | KLMA 30424 folding [mitochondrion] => r 0732 1 fwd complex [cytoplasm] | several | - | - | -
r_0732_1_rvs_complex_formation | KLMA 30424 folding [mitochondrion] => r 0732 1 rvs complex [cytoplasm] | several | - | - | -
r_0732_2_fwd_complex_formation | KLMA 50513 folding [mitochondrion] => r 0732 2 fwd complex [cytoplasm] | several | - | - | -
r_0732_2_rvs_complex_formation | KLMA 50513 folding [mitochondrion] => r 0732 2 rvs complex [cytoplasm] | several | - | - | -
r_0733_fwd_complex_formation | KLMA 50513 folding [mitochondrion] => r 0733 fwd complex [cytoplasm] | several | - | - | -
r_0733_rvs_complex_formation | KLMA 50513 folding [mitochondrion] => r 0733 rvs complex [cytoplasm] | several | - | - | -
r_0734_fwd_complex_formation | KLMA 30424 folding [mitochondrion] => r 0734 fwd complex [cytoplasm] | several | - | - | -
r_0734_rvs_complex_formation | KLMA 30424 folding [mitochondrion] => r 0734 rvs complex [cytoplasm] | several | - | - | -
r_0735_complex_formation | KLMA 50513 folding [mitochondrion] => r 0735 complex [cytoplasm] | several | - | - | -
r_0738_1_complex_formation | KLMA 20817 folding [mitochondrion] => r 0738 1 complex [cytoplasm] | several | - | - | -
r_0749_complex_formation | KLMA 80395 folding [mitochondrion] => r 0749 complex [cytoplasm] | several | - | - | -
r_0750_1_fwd_complex_formation | KLMA 20673 folding [nucleus] => r 0750 1 fwd complex [cytoplasm] | several | - | - | -
r_0750_1_rvs_complex_formation | KLMA 20673 folding [nucleus] => r 0750 1 rvs complex [cytoplasm] | several | - | - | -
r_0750_2_fwd_complex_formation | KLMA 50012 folding [mitochondrion] => r 0750 2 fwd complex [cytoplasm] | several | - | - | -
r_0750_2_rvs_complex_formation | KLMA 50012 folding [mitochondrion] => r 0750 2 rvs complex [cytoplasm] | several | - | - | -
r_0750_3_fwd_complex_formation | KLMA 40404 folding [mitochondrion] => r 0750 3 fwd complex [cytoplasm] | several | - | - | -
r_0750_3_rvs_complex_formation | KLMA 40404 folding [mitochondrion] => r 0750 3 rvs complex [cytoplasm] | several | - | - | -
r_0751_complex_formation | KLMA 70175 folding [mitochondrion] => r 0751 complex [cytoplasm] | several | - | - | -
r_0752_1_complex_formation | KLMA 10437 folding [peroxisome] => r 0752 1 complex [cytoplasm] | several | - | - | -
r_0752_2_complex_formation | KLMA 20774 folding [peroxisome] => r 0752 2 complex [cytoplasm] | several | - | - | -
r_0752_3_complex_formation | KLMA 30640 folding [peroxisome] => r 0752 3 complex [cytoplasm] | several | - | - | -
r_0756_complex_formation | KLMA 70175 folding [mitochondrion] => r 0756 complex [cytoplasm] | several | - | - | -
r_0757_fwd_complex_formation | KLMA 30424 folding [mitochondrion] => r 0757 fwd complex [cytoplasm] | several | - | - | -
r_0757_rvs_complex_formation | KLMA 30424 folding [mitochondrion] => r 0757 rvs complex [cytoplasm] | several | - | - | -
r_0758_fwd_complex_formation | KLMA 30424 folding [mitochondrion] => r 0758 fwd complex [cytoplasm] | several | - | - | -
r_0758_rvs_complex_formation | KLMA 30424 folding [mitochondrion] => r 0758 rvs complex [cytoplasm] | several | - | - | -
r_0759_2_complex_formation | KLMA 40083 folding [peroxisome] => r 0759 2 complex [cytoplasm] | several | - | - | -
r_0760_2_complex_formation | KLMA 40083 folding [peroxisome] => r 0760 2 complex [cytoplasm] | several | - | - | -
r_0761_1_fwd_complex_formation | KLMA 30695 folding [mitochondrion] => r 0761 1 fwd complex [cytoplasm] | several | - | - | -
r_0761_1_rvs_complex_formation | KLMA 30695 folding [mitochondrion] => r 0761 1 rvs complex [cytoplasm] | several | - | - | -
r_0774_1_fwd_complex_formation | KLMA 20673 folding [nucleus] => r 0774 1 fwd complex [cytoplasm] | several | - | - | -
r_0774_1_rvs_complex_formation | KLMA 20673 folding [nucleus] => r 0774 1 rvs complex [cytoplasm] | several | - | - | -
r_0774_2_fwd_complex_formation | KLMA 50012 folding [mitochondrion] => r 0774 2 fwd complex [cytoplasm] | several | - | - | -
r_0774_2_rvs_complex_formation | KLMA 50012 folding [mitochondrion] => r 0774 2 rvs complex [cytoplasm] | several | - | - | -
r_0774_3_fwd_complex_formation | KLMA 40404 folding [mitochondrion] => r 0774 3 fwd complex [cytoplasm] | several | - | - | -
r_0774_3_rvs_complex_formation | KLMA 40404 folding [mitochondrion] => r 0774 3 rvs complex [cytoplasm] | several | - | - | -
r_0776_1_fwd_complex_formation | KLMA 20673 folding [nucleus] => r 0776 1 fwd complex [cytoplasm] | several | - | - | -
r_0776_1_rvs_complex_formation | KLMA 20673 folding [nucleus] => r 0776 1 rvs complex [cytoplasm] | several | - | - | -
r_0776_2_fwd_complex_formation | KLMA 50012 folding [mitochondrion] => r 0776 2 fwd complex [cytoplasm] | several | - | - | -
r_0776_2_rvs_complex_formation | KLMA 50012 folding [mitochondrion] => r 0776 2 rvs complex [cytoplasm] | several | - | - | -
r_0776_3_fwd_complex_formation | KLMA 40404 folding [mitochondrion] => r 0776 3 fwd complex [cytoplasm] | several | - | - | -
r_0776_3_rvs_complex_formation | KLMA 40404 folding [mitochondrion] => r 0776 3 rvs complex [cytoplasm] | several | - | - | -
r_0777_1_fwd_complex_formation | KLMA 20673 folding [nucleus] => r 0777 1 fwd complex [cytoplasm] | several | - | - | -
r_0777_1_rvs_complex_formation | KLMA 20673 folding [nucleus] => r 0777 1 rvs complex [cytoplasm] | several | - | - | -
r_0777_2_fwd_complex_formation | KLMA 50012 folding [mitochondrion] => r 0777 2 fwd complex [cytoplasm] | several | - | - | -
r_0777_2_rvs_complex_formation | KLMA 50012 folding [mitochondrion] => r 0777 2 rvs complex [cytoplasm] | several | - | - | -
r_0777_3_fwd_complex_formation | KLMA 40404 folding [mitochondrion] => r 0777 3 fwd complex [cytoplasm] | several | - | - | -
r_0777_3_rvs_complex_formation | KLMA 40404 folding [mitochondrion] => r 0777 3 rvs complex [cytoplasm] | several | - | - | -
r_0778_1_fwd_complex_formation | KLMA 20673 folding [nucleus] => r 0778 1 fwd complex [cytoplasm] | several | - | - | -
r_0778_1_rvs_complex_formation | KLMA 20673 folding [nucleus] => r 0778 1 rvs complex [cytoplasm] | several | - | - | -
r_0778_2_fwd_complex_formation | KLMA 50012 folding [mitochondrion] => r 0778 2 fwd complex [cytoplasm] | several | - | - | -
r_0778_2_rvs_complex_formation | KLMA 50012 folding [mitochondrion] => r 0778 2 rvs complex [cytoplasm] | several | - | - | -
r_0778_3_fwd_complex_formation | KLMA 40404 folding [mitochondrion] => r 0778 3 fwd complex [cytoplasm] | several | - | - | -
r_0778_3_rvs_complex_formation | KLMA 40404 folding [mitochondrion] => r 0778 3 rvs complex [cytoplasm] | several | - | - | -
r_0779_1_fwd_complex_formation | KLMA 20673 folding [nucleus] => r 0779 1 fwd complex [cytoplasm] | several | - | - | -
r_0779_1_rvs_complex_formation | KLMA 20673 folding [nucleus] => r 0779 1 rvs complex [cytoplasm] | several | - | - | -
r_0779_2_fwd_complex_formation | KLMA 50012 folding [mitochondrion] => r 0779 2 fwd complex [cytoplasm] | several | - | - | -
r_0779_2_rvs_complex_formation | KLMA 50012 folding [mitochondrion] => r 0779 2 rvs complex [cytoplasm] | several | - | - | -
r_0779_3_fwd_complex_formation | KLMA 40404 folding [mitochondrion] => r 0779 3 fwd complex [cytoplasm] | several | - | - | -
r_0779_3_rvs_complex_formation | KLMA 40404 folding [mitochondrion] => r 0779 3 rvs complex [cytoplasm] | several | - | - | -
r_0780_1_fwd_complex_formation | KLMA 20673 folding [nucleus] => r 0780 1 fwd complex [cytoplasm] | several | - | - | -
r_0780_1_rvs_complex_formation | KLMA 20673 folding [nucleus] => r 0780 1 rvs complex [cytoplasm] | several | - | - | -
r_0780_2_fwd_complex_formation | KLMA 50012 folding [mitochondrion] => r 0780 2 fwd complex [cytoplasm] | several | - | - | -
r_0780_2_rvs_complex_formation | KLMA 50012 folding [mitochondrion] => r 0780 2 rvs complex [cytoplasm] | several | - | - | -
r_0780_3_fwd_complex_formation | KLMA 40404 folding [mitochondrion] => r 0780 3 fwd complex [cytoplasm] | several | - | - | -
r_0780_3_rvs_complex_formation | KLMA 40404 folding [mitochondrion] => r 0780 3 rvs complex [cytoplasm] | several | - | - | -
r_0781_1_fwd_complex_formation | KLMA 20673 folding [nucleus] => r 0781 1 fwd complex [cytoplasm] | several | - | - | -
r_0781_1_rvs_complex_formation | KLMA 20673 folding [nucleus] => r 0781 1 rvs complex [cytoplasm] | several | - | - | -
r_0781_2_fwd_complex_formation | KLMA 50012 folding [mitochondrion] => r 0781 2 fwd complex [cytoplasm] | several | - | - | -
r_0781_2_rvs_complex_formation | KLMA 50012 folding [mitochondrion] => r 0781 2 rvs complex [cytoplasm] | several | - | - | -
r_0781_3_fwd_complex_formation | KLMA 40404 folding [mitochondrion] => r 0781 3 fwd complex [cytoplasm] | several | - | - | -
r_0781_3_rvs_complex_formation | KLMA 40404 folding [mitochondrion] => r 0781 3 rvs complex [cytoplasm] | several | - | - | -
r_0782_1_fwd_complex_formation | KLMA 20673 folding [nucleus] => r 0782 1 fwd complex [cytoplasm] | several | - | - | -
r_0782_1_rvs_complex_formation | KLMA 20673 folding [nucleus] => r 0782 1 rvs complex [cytoplasm] | several | - | - | -
r_0782_2_fwd_complex_formation | KLMA 50012 folding [mitochondrion] => r 0782 2 fwd complex [cytoplasm] | several | - | - | -
r_0782_2_rvs_complex_formation | KLMA 50012 folding [mitochondrion] => r 0782 2 rvs complex [cytoplasm] | several | - | - | -
r_0782_3_fwd_complex_formation | KLMA 40404 folding [mitochondrion] => r 0782 3 fwd complex [cytoplasm] | several | - | - | -
r_0782_3_rvs_complex_formation | KLMA 40404 folding [mitochondrion] => r 0782 3 rvs complex [cytoplasm] | several | - | - | -
r_0783_1_fwd_complex_formation | KLMA 20673 folding [nucleus] => r 0783 1 fwd complex [cytoplasm] | several | - | - | -
r_0783_1_rvs_complex_formation | KLMA 20673 folding [nucleus] => r 0783 1 rvs complex [cytoplasm] | several | - | - | -
r_0783_2_fwd_complex_formation | KLMA 50012 folding [mitochondrion] => r 0783 2 fwd complex [cytoplasm] | several | - | - | -
r_0783_2_rvs_complex_formation | KLMA 50012 folding [mitochondrion] => r 0783 2 rvs complex [cytoplasm] | several | - | - | -
r_0783_3_fwd_complex_formation | KLMA 40404 folding [mitochondrion] => r 0783 3 fwd complex [cytoplasm] | several | - | - | -
r_0783_3_rvs_complex_formation | KLMA 40404 folding [mitochondrion] => r 0783 3 rvs complex [cytoplasm] | several | - | - | -
r_0785_4_fwd_complex_formation | KLMA 20158 folding [mitochondrion] => r 0785 4 fwd complex [cytoplasm] | several | - | - | -
r_0785_4_rvs_complex_formation | KLMA 20158 folding [mitochondrion] => r 0785 4 rvs complex [cytoplasm] | several | - | - | -
r_0785_5_fwd_complex_formation | KLMA 20005 folding [mitochondrion] => r 0785 5 fwd complex [cytoplasm] | several | - | - | -
r_0785_5_rvs_complex_formation | KLMA 20005 folding [mitochondrion] => r 0785 5 rvs complex [cytoplasm] | several | - | - | -
r_0785_7_fwd_complex_formation | KLMA 40624 folding [mitochondrion] => r 0785 7 fwd complex [cytoplasm] | several | - | - | -
r_0785_7_rvs_complex_formation | KLMA 40624 folding [mitochondrion] => r 0785 7 rvs complex [cytoplasm] | several | - | - | -
r_0786_1_fwd_complex_formation | KLMA 20673 folding [nucleus] => r 0786 1 fwd complex [cytoplasm] | several | - | - | -
r_0786_1_rvs_complex_formation | KLMA 20673 folding [nucleus] => r 0786 1 rvs complex [cytoplasm] | several | - | - | -
r_0786_2_fwd_complex_formation | KLMA 50012 folding [mitochondrion] => r 0786 2 fwd complex [cytoplasm] | several | - | - | -
r_0786_2_rvs_complex_formation | KLMA 50012 folding [mitochondrion] => r 0786 2 rvs complex [cytoplasm] | several | - | - | -
r_0786_3_fwd_complex_formation | KLMA 40404 folding [mitochondrion] => r 0786 3 fwd complex [cytoplasm] | several | - | - | -
r_0786_3_rvs_complex_formation | KLMA 40404 folding [mitochondrion] => r 0786 3 rvs complex [cytoplasm] | several | - | - | -
r_0787_1_fwd_complex_formation | KLMA 20673 folding [nucleus] => r 0787 1 fwd complex [cytoplasm] | several | - | - | -
r_0787_1_rvs_complex_formation | KLMA 20673 folding [nucleus] => r 0787 1 rvs complex [cytoplasm] | several | - | - | -
r_0787_2_fwd_complex_formation | KLMA 50012 folding [mitochondrion] => r 0787 2 fwd complex [cytoplasm] | several | - | - | -
r_0787_2_rvs_complex_formation | KLMA 50012 folding [mitochondrion] => r 0787 2 rvs complex [cytoplasm] | several | - | - | -
r_0787_3_fwd_complex_formation | KLMA 40404 folding [mitochondrion] => r 0787 3 fwd complex [cytoplasm] | several | - | - | -
r_0787_3_rvs_complex_formation | KLMA 40404 folding [mitochondrion] => r 0787 3 rvs complex [cytoplasm] | several | - | - | -
r_0788_1_fwd_complex_formation | KLMA 20673 folding [nucleus] => r 0788 1 fwd complex [cytoplasm] | several | - | - | -
r_0788_1_rvs_complex_formation | KLMA 20673 folding [nucleus] => r 0788 1 rvs complex [cytoplasm] | several | - | - | -
r_0788_2_fwd_complex_formation | KLMA 50012 folding [mitochondrion] => r 0788 2 fwd complex [cytoplasm] | several | - | - | -
r_0788_2_rvs_complex_formation | KLMA 50012 folding [mitochondrion] => r 0788 2 rvs complex [cytoplasm] | several | - | - | -
r_0788_3_fwd_complex_formation | KLMA 40404 folding [mitochondrion] => r 0788 3 fwd complex [cytoplasm] | several | - | - | -
r_0788_3_rvs_complex_formation | KLMA 40404 folding [mitochondrion] => r 0788 3 rvs complex [cytoplasm] | several | - | - | -
r_0789_1_fwd_complex_formation | KLMA 20673 folding [nucleus] => r 0789 1 fwd complex [cytoplasm] | several | - | - | -
r_0789_1_rvs_complex_formation | KLMA 20673 folding [nucleus] => r 0789 1 rvs complex [cytoplasm] | several | - | - | -
r_0789_2_fwd_complex_formation | KLMA 50012 folding [mitochondrion] => r 0789 2 fwd complex [cytoplasm] | several | - | - | -
r_0789_2_rvs_complex_formation | KLMA 50012 folding [mitochondrion] => r 0789 2 rvs complex [cytoplasm] | several | - | - | -
r_0789_3_fwd_complex_formation | KLMA 40404 folding [mitochondrion] => r 0789 3 fwd complex [cytoplasm] | several | - | - | -
r_0789_3_rvs_complex_formation | KLMA 40404 folding [mitochondrion] => r 0789 3 rvs complex [cytoplasm] | several | - | - | -
r_0790_1_fwd_complex_formation | KLMA 20673 folding [nucleus] => r 0790 1 fwd complex [cytoplasm] | several | - | - | -
r_0790_1_rvs_complex_formation | KLMA 20673 folding [nucleus] => r 0790 1 rvs complex [cytoplasm] | several | - | - | -
r_0790_2_fwd_complex_formation | KLMA 50012 folding [mitochondrion] => r 0790 2 fwd complex [cytoplasm] | several | - | - | -
r_0790_2_rvs_complex_formation | KLMA 50012 folding [mitochondrion] => r 0790 2 rvs complex [cytoplasm] | several | - | - | -
r_0790_3_fwd_complex_formation | KLMA 40404 folding [mitochondrion] => r 0790 3 fwd complex [cytoplasm] | several | - | - | -
r_0790_3_rvs_complex_formation | KLMA 40404 folding [mitochondrion] => r 0790 3 rvs complex [cytoplasm] | several | - | - | -
r_0791_1_fwd_complex_formation | KLMA 20673 folding [nucleus] => r 0791 1 fwd complex [cytoplasm] | several | - | - | -
r_0791_1_rvs_complex_formation | KLMA 20673 folding [nucleus] => r 0791 1 rvs complex [cytoplasm] | several | - | - | -
r_0791_2_fwd_complex_formation | KLMA 50012 folding [mitochondrion] => r 0791 2 fwd complex [cytoplasm] | several | - | - | -
r_0791_2_rvs_complex_formation | KLMA 50012 folding [mitochondrion] => r 0791 2 rvs complex [cytoplasm] | several | - | - | -
r_0791_3_fwd_complex_formation | KLMA 40404 folding [mitochondrion] => r 0791 3 fwd complex [cytoplasm] | several | - | - | -
r_0791_3_rvs_complex_formation | KLMA 40404 folding [mitochondrion] => r 0791 3 rvs complex [cytoplasm] | several | - | - | -
r_0792_1_fwd_complex_formation | KLMA 20673 folding [nucleus] => r 0792 1 fwd complex [cytoplasm] | several | - | - | -
r_0792_1_rvs_complex_formation | KLMA 20673 folding [nucleus] => r 0792 1 rvs complex [cytoplasm] | several | - | - | -
r_0792_2_fwd_complex_formation | KLMA 50012 folding [mitochondrion] => r 0792 2 fwd complex [cytoplasm] | several | - | - | -
r_0792_2_rvs_complex_formation | KLMA 50012 folding [mitochondrion] => r 0792 2 rvs complex [cytoplasm] | several | - | - | -
r_0792_3_fwd_complex_formation | KLMA 40404 folding [mitochondrion] => r 0792 3 fwd complex [cytoplasm] | several | - | - | -
r_0792_3_rvs_complex_formation | KLMA 40404 folding [mitochondrion] => r 0792 3 rvs complex [cytoplasm] | several | - | - | -
r_0793_1_fwd_complex_formation | KLMA 20673 folding [nucleus] => r 0793 1 fwd complex [cytoplasm] | several | - | - | -
r_0793_1_rvs_complex_formation | KLMA 20673 folding [nucleus] => r 0793 1 rvs complex [cytoplasm] | several | - | - | -
r_0793_2_fwd_complex_formation | KLMA 50012 folding [mitochondrion] => r 0793 2 fwd complex [cytoplasm] | several | - | - | -
r_0793_2_rvs_complex_formation | KLMA 50012 folding [mitochondrion] => r 0793 2 rvs complex [cytoplasm] | several | - | - | -
r_0793_3_fwd_complex_formation | KLMA 40404 folding [mitochondrion] => r 0793 3 fwd complex [cytoplasm] | several | - | - | -
r_0793_3_rvs_complex_formation | KLMA 40404 folding [mitochondrion] => r 0793 3 rvs complex [cytoplasm] | several | - | - | -
r_0794_1_fwd_complex_formation | KLMA 20673 folding [nucleus] => r 0794 1 fwd complex [cytoplasm] | several | - | - | -
r_0794_1_rvs_complex_formation | KLMA 20673 folding [nucleus] => r 0794 1 rvs complex [cytoplasm] | several | - | - | -
r_0794_2_fwd_complex_formation | KLMA 50012 folding [mitochondrion] => r 0794 2 fwd complex [cytoplasm] | several | - | - | -
r_0794_2_rvs_complex_formation | KLMA 50012 folding [mitochondrion] => r 0794 2 rvs complex [cytoplasm] | several | - | - | -
r_0794_3_fwd_complex_formation | KLMA 40404 folding [mitochondrion] => r 0794 3 fwd complex [cytoplasm] | several | - | - | -
r_0794_3_rvs_complex_formation | KLMA 40404 folding [mitochondrion] => r 0794 3 rvs complex [cytoplasm] | several | - | - | -
r_0795_1_fwd_complex_formation | KLMA 20673 folding [nucleus] => r 0795 1 fwd complex [cytoplasm] | several | - | - | -
r_0795_1_rvs_complex_formation | KLMA 20673 folding [nucleus] => r 0795 1 rvs complex [cytoplasm] | several | - | - | -
r_0795_2_fwd_complex_formation | KLMA 50012 folding [mitochondrion] => r 0795 2 fwd complex [cytoplasm] | several | - | - | -
r_0795_2_rvs_complex_formation | KLMA 50012 folding [mitochondrion] => r 0795 2 rvs complex [cytoplasm] | several | - | - | -
r_0795_3_fwd_complex_formation | KLMA 40404 folding [mitochondrion] => r 0795 3 fwd complex [cytoplasm] | several | - | - | -
r_0795_3_rvs_complex_formation | KLMA 40404 folding [mitochondrion] => r 0795 3 rvs complex [cytoplasm] | several | - | - | -
r_0796_1_fwd_complex_formation | KLMA 20673 folding [nucleus] => r 0796 1 fwd complex [cytoplasm] | several | - | - | -
r_0796_1_rvs_complex_formation | KLMA 20673 folding [nucleus] => r 0796 1 rvs complex [cytoplasm] | several | - | - | -
r_0796_2_fwd_complex_formation | KLMA 50012 folding [mitochondrion] => r 0796 2 fwd complex [cytoplasm] | several | - | - | -
r_0796_2_rvs_complex_formation | KLMA 50012 folding [mitochondrion] => r 0796 2 rvs complex [cytoplasm] | several | - | - | -
r_0796_3_fwd_complex_formation | KLMA 40404 folding [mitochondrion] => r 0796 3 fwd complex [cytoplasm] | several | - | - | -
r_0796_3_rvs_complex_formation | KLMA 40404 folding [mitochondrion] => r 0796 3 rvs complex [cytoplasm] | several | - | - | -
r_0797_1_fwd_complex_formation | KLMA 20673 folding [nucleus] => r 0797 1 fwd complex [cytoplasm] | several | - | - | -
r_0797_1_rvs_complex_formation | KLMA 20673 folding [nucleus] => r 0797 1 rvs complex [cytoplasm] | several | - | - | -
r_0797_2_fwd_complex_formation | KLMA 50012 folding [mitochondrion] => r 0797 2 fwd complex [cytoplasm] | several | - | - | -
r_0797_2_rvs_complex_formation | KLMA 50012 folding [mitochondrion] => r 0797 2 rvs complex [cytoplasm] | several | - | - | -
r_0797_3_fwd_complex_formation | KLMA 40404 folding [mitochondrion] => r 0797 3 fwd complex [cytoplasm] | several | - | - | -
r_0797_3_rvs_complex_formation | KLMA 40404 folding [mitochondrion] => r 0797 3 rvs complex [cytoplasm] | several | - | - | -
r_0800_2_fwd_complex_formation | KLMA 40083 folding [peroxisome] => r 0800 2 fwd complex [cytoplasm] | several | - | - | -
r_0800_2_rvs_complex_formation | KLMA 40083 folding [peroxisome] => r 0800 2 rvs complex [cytoplasm] | several | - | - | -
r_0801_1_fwd_complex_formation | KLMA 20673 folding [nucleus] => r 0801 1 fwd complex [cytoplasm] | several | - | - | -
r_0801_1_rvs_complex_formation | KLMA 20673 folding [nucleus] => r 0801 1 rvs complex [cytoplasm] | several | - | - | -
r_0801_2_fwd_complex_formation | KLMA 50012 folding [mitochondrion] => r 0801 2 fwd complex [cytoplasm] | several | - | - | -
r_0801_2_rvs_complex_formation | KLMA 50012 folding [mitochondrion] => r 0801 2 rvs complex [cytoplasm] | several | - | - | -
r_0801_3_fwd_complex_formation | KLMA 40404 folding [mitochondrion] => r 0801 3 fwd complex [cytoplasm] | several | - | - | -
r_0801_3_rvs_complex_formation | KLMA 40404 folding [mitochondrion] => r 0801 3 rvs complex [cytoplasm] | several | - | - | -
r_0802_1_fwd_complex_formation | KLMA 20673 folding [nucleus] => r 0802 1 fwd complex [cytoplasm] | several | - | - | -
r_0802_1_rvs_complex_formation | KLMA 20673 folding [nucleus] => r 0802 1 rvs complex [cytoplasm] | several | - | - | -
r_0802_2_fwd_complex_formation | KLMA 50012 folding [mitochondrion] => r 0802 2 fwd complex [cytoplasm] | several | - | - | -
r_0802_2_rvs_complex_formation | KLMA 50012 folding [mitochondrion] => r 0802 2 rvs complex [cytoplasm] | several | - | - | -
r_0802_3_fwd_complex_formation | KLMA 40404 folding [mitochondrion] => r 0802 3 fwd complex [cytoplasm] | several | - | - | -
r_0802_3_rvs_complex_formation | KLMA 40404 folding [mitochondrion] => r 0802 3 rvs complex [cytoplasm] | several | - | - | -
r_0803_1_fwd_complex_formation | KLMA 20673 folding [nucleus] => r 0803 1 fwd complex [cytoplasm] | several | - | - | -
r_0803_1_rvs_complex_formation | KLMA 20673 folding [nucleus] => r 0803 1 rvs complex [cytoplasm] | several | - | - | -
r_0803_2_fwd_complex_formation | KLMA 50012 folding [mitochondrion] => r 0803 2 fwd complex [cytoplasm] | several | - | - | -
r_0803_2_rvs_complex_formation | KLMA 50012 folding [mitochondrion] => r 0803 2 rvs complex [cytoplasm] | several | - | - | -
r_0803_3_fwd_complex_formation | KLMA 40404 folding [mitochondrion] => r 0803 3 fwd complex [cytoplasm] | several | - | - | -
r_0803_3_rvs_complex_formation | KLMA 40404 folding [mitochondrion] => r 0803 3 rvs complex [cytoplasm] | several | - | - | -
r_0804_1_fwd_complex_formation | KLMA 20673 folding [nucleus] => r 0804 1 fwd complex [cytoplasm] | several | - | - | -
r_0804_1_rvs_complex_formation | KLMA 20673 folding [nucleus] => r 0804 1 rvs complex [cytoplasm] | several | - | - | -
r_0804_2_fwd_complex_formation | KLMA 50012 folding [mitochondrion] => r 0804 2 fwd complex [cytoplasm] | several | - | - | -
r_0804_2_rvs_complex_formation | KLMA 50012 folding [mitochondrion] => r 0804 2 rvs complex [cytoplasm] | several | - | - | -
r_0804_3_fwd_complex_formation | KLMA 40404 folding [mitochondrion] => r 0804 3 fwd complex [cytoplasm] | several | - | - | -
r_0804_3_rvs_complex_formation | KLMA 40404 folding [mitochondrion] => r 0804 3 rvs complex [cytoplasm] | several | - | - | -
r_0811_1_complex_formation | KLMA 10692 folding [mitochondrion] => r 0811 1 complex [cytoplasm] | several | - | - | -
r_0812_complex_formation | KLMA_10298_folding [endoplasmic reticulum] => r 0812 complex [cytoplasm] | several | - | - | -
r_0813_complex_formation | KLMA_10298_folding [endoplasmic reticulum] => r 0813 complex [cytoplasm] | several | - | - | -
r_0823_2_fwd_complex_formation | KLMA 40083 folding [peroxisome] => r 0823 2 fwd complex [cytoplasm] | several | - | - | -
r_0823_2_rvs_complex_formation | KLMA 40083 folding [peroxisome] => r 0823 2 rvs complex [cytoplasm] | several | - | - | -
r_0834_4_complex_formation | KLMA 20158 folding [mitochondrion] => r 0834 4 complex [cytoplasm] | several | - | - | -
r_0835_4_complex_formation | KLMA 20158 folding [mitochondrion] => r 0835 4 complex [cytoplasm] | several | - | - | -
r_0838_1_complex_formation | KLMA 20673 folding [nucleus] => r 0838 1 complex [cytoplasm] | several | - | - | -
r_0838_2_complex_formation | KLMA 50012 folding [mitochondrion] => r 0838 2 complex [cytoplasm] | several | - | - | -
r_0838_3_complex_formation | KLMA 40404 folding [mitochondrion] => r 0838 3 complex [cytoplasm] | several | - | - | -
r_0842_fwd_complex_formation | KLMA 70426 folding [peroxisome] => r 0842 fwd complex [cytoplasm] | several | - | - | -
r_0842_rvs_complex_formation | KLMA 70426 folding [peroxisome] => r 0842 rvs complex [cytoplasm] | several | - | - | -
r_0843_fwd_complex_formation | KLMA 40110 folding [mitochondrion] => r 0843 fwd complex [cytoplasm] | several | - | - | -
r_0843_rvs_complex_formation | KLMA 40110 folding [mitochondrion] => r 0843 rvs complex [cytoplasm] | several | - | - | -
r_0847_complex_formation | KLMA_60263_folding [endoplasmic reticulum] => r 0847 complex [cytoplasm] | several | - | - | -
r_0850_2_complex_formation | KLMA 30196 folding [mitochondrion] => r 0850 2 complex [cytoplasm] | several | - | - | -
r_0851_complex_formation | KLMA 30325 folding [peroxisome] => r 0851 complex [cytoplasm] | several | - | - | -
r_0855_1_complex_formation | KLMA 10437 folding [peroxisome] => r 0855 1 complex [cytoplasm] | several | - | - | -
r_0855_2_complex_formation | KLMA 20774 folding [peroxisome] => r 0855 2 complex [cytoplasm] | several | - | - | -
r_0855_3_complex_formation | KLMA 30640 folding [peroxisome] => r 0855 3 complex [cytoplasm] | several | - | - | -
r_0856_1_complex_formation | KLMA 10437 folding [peroxisome] => r 0856 1 complex [cytoplasm] | several | - | - | -
r_0856_2_complex_formation | KLMA 20774 folding [peroxisome] => r 0856 2 complex [cytoplasm] | several | - | - | -
r_0856_3_complex_formation | KLMA 30640 folding [peroxisome] => r 0856 3 complex [cytoplasm] | several | - | - | -
r_0861_1_complex_formation | KLMA 40470 folding [mitochondrion] => r 0861 1 complex [cytoplasm] | several | - | - | -
r_0862_1_complex_formation | KLMA 40470 folding [mitochondrion] => r 0862 1 complex [cytoplasm] | several | - | - | -
r_0863_complex_formation | KLMA_10231_folding [endoplasmic reticulum] => r 0863 complex [cytoplasm] | several | - | - | -
r_0868_complex_formation | KLMA_70223_folding [endoplasmic reticulum] => r 0868 complex [cytoplasm] | several | - | - | -
r_0869_complex_formation | KLMA_70223_folding [endoplasmic reticulum] => r 0869 complex [cytoplasm] | several | - | - | -
r_0870_complex_formation | KLMA_40471_folding [endoplasmic reticulum] => r 0870 complex [cytoplasm] | several | - | - | -
r_0871_complex_formation | KLMA_60419_folding [endoplasmic reticulum] => r 0871 complex [cytoplasm] | several | - | - | -
r_0872_complex_formation | KLMA_60419_folding [endoplasmic reticulum] => r 0872 complex [cytoplasm] | several | - | - | -
r_0875_fwd_complex_formation | KLMA_80292_folding [endoplasmic reticulum] => r 0875 fwd complex [cytoplasm] | several | - | - | -
r_0875_rvs_complex_formation | KLMA_80292_folding [endoplasmic reticulum] => r 0875 rvs complex [cytoplasm] | several | - | - | -
r_0880_fwd_complex_formation | KLMA_20272_folding [endoplasmic reticulum] => r 0880 fwd complex [cytoplasm] | several | - | - | -
r_0880_rvs_complex_formation | KLMA_20272_folding [endoplasmic reticulum] => r 0880 rvs complex [cytoplasm] | several | - | - | -
r_0881_fwd_complex_formation | KLMA_20272_folding [endoplasmic reticulum] => r 0881 fwd complex [cytoplasm] | several | - | - | -
r_0881_rvs_complex_formation | KLMA_20272_folding [endoplasmic reticulum] => r 0881 rvs complex [cytoplasm] | several | - | - | -
r_0882_fwd_complex_formation | KLMA_40509_folding [endoplasmic reticulum] => r 0882 fwd complex [cytoplasm] | several | - | - | -
r_0882_rvs_complex_formation | KLMA_40509_folding [endoplasmic reticulum] => r 0882 rvs complex [cytoplasm] | several | - | - | -
r_0898_1_fwd_complex_formation | KLMA 30031 folding[Golgi] [Golgi] => r 0898 1 fwd complex [cytoplasm] | several | - | - | -
r_0898_1_rvs_complex_formation | KLMA 30031 folding[Golgi] [Golgi] => r 0898 1 rvs complex [cytoplasm] | several | - | - | -
r_0898_2_fwd_complex_formation | KLMA 40267 folding[Golgi] [Golgi] => r 0898 2 fwd complex [cytoplasm] | several | - | - | -
r_0898_2_rvs_complex_formation | KLMA 40267 folding[Golgi] [Golgi] => r 0898 2 rvs complex [cytoplasm] | several | - | - | -
r_0899_fwd_complex_formation | KLMA_40509_folding [endoplasmic reticulum] => r 0899 fwd complex [cytoplasm] | several | - | - | -
r_0899_rvs_complex_formation | KLMA_40509_folding [endoplasmic reticulum] => r 0899 rvs complex [cytoplasm] | several | - | - | -
r_0900_1_fwd_complex_formation | KLMA_80063_folding [endoplasmic reticulum] => r 0900 1 fwd complex [cytoplasm] | several | - | - | -
r_0900_1_rvs_complex_formation | KLMA_80063_folding [endoplasmic reticulum] => r 0900 1 rvs complex [cytoplasm] | several | - | - | -
r_0900_2_fwd_complex_formation | KLMA_80064_folding [endoplasmic reticulum] => r 0900 2 fwd complex [cytoplasm] | several | - | - | -
r_0900_2_rvs_complex_formation | KLMA_80064_folding [endoplasmic reticulum] => r 0900 2 rvs complex [cytoplasm] | several | - | - | -
r_0901_1_fwd_complex_formation | KLMA_80063_folding [endoplasmic reticulum] => r 0901 1 fwd complex [cytoplasm] | several | - | - | -
r_0901_1_rvs_complex_formation | KLMA_80063_folding [endoplasmic reticulum] => r 0901 1 rvs complex [cytoplasm] | several | - | - | -
r_0901_2_fwd_complex_formation | KLMA_80064_folding [endoplasmic reticulum] => r 0901 2 fwd complex [cytoplasm] | several | - | - | -
r_0901_2_rvs_complex_formation | KLMA_80064_folding [endoplasmic reticulum] => r 0901 2 rvs complex [cytoplasm] | several | - | - | -
r_0902_1_fwd_complex_formation | KLMA 70427 folding[Golgi] [Golgi] => r 0902 1 fwd complex [cytoplasm] | several | - | - | -
r_0902_1_rvs_complex_formation | KLMA 70427 folding[Golgi] [Golgi] => r 0902 1 rvs complex [cytoplasm] | several | - | - | -
r_0902_2_fwd_complex_formation | KLMA 80225 folding[Golgi] [Golgi] => r 0902 2 fwd complex [cytoplasm] | several | - | - | -
r_0902_2_rvs_complex_formation | KLMA 80225 folding[Golgi] [Golgi] => r 0902 2 rvs complex [cytoplasm] | several | - | - | -
r_0902_3_fwd_complex_formation | KLMA 30349 folding[Golgi] [Golgi] => r 0902 3 fwd complex [cytoplasm] | several | - | - | -
r_0902_3_rvs_complex_formation | KLMA 30349 folding[Golgi] [Golgi] => r 0902 3 rvs complex [cytoplasm] | several | - | - | -
r_0903_1_fwd_complex_formation | KLMA 70427 folding[Golgi] [Golgi] => r 0903 1 fwd complex [cytoplasm] | several | - | - | -
r_0903_1_rvs_complex_formation | KLMA 70427 folding[Golgi] [Golgi] => r 0903 1 rvs complex [cytoplasm] | several | - | - | -
r_0903_2_fwd_complex_formation | KLMA 80225 folding[Golgi] [Golgi] => r 0903 2 fwd complex [cytoplasm] | several | - | - | -
r_0903_2_rvs_complex_formation | KLMA 80225 folding[Golgi] [Golgi] => r 0903 2 rvs complex [cytoplasm] | several | - | - | -
r_0903_3_fwd_complex_formation | KLMA 30349 folding[Golgi] [Golgi] => r 0903 3 fwd complex [cytoplasm] | several | - | - | -
r_0903_3_rvs_complex_formation | KLMA 30349 folding[Golgi] [Golgi] => r 0903 3 rvs complex [cytoplasm] | several | - | - | -
r_0904_fwd_complex_formation | KLMA_80062_folding [endoplasmic reticulum] => r 0904 fwd complex [cytoplasm] | several | - | - | -
r_0904_rvs_complex_formation | KLMA_80062_folding [endoplasmic reticulum] => r 0904 rvs complex [cytoplasm] | several | - | - | -
r_0905_fwd_complex_formation | KLMA_80062_folding [endoplasmic reticulum] => r 0905 fwd complex [cytoplasm] | several | - | - | -
r_0905_rvs_complex_formation | KLMA_80062_folding [endoplasmic reticulum] => r 0905 rvs complex [cytoplasm] | several | - | - | -
r_0906_1_fwd_complex_formation | KLMA 10739 folding[Golgi] [Golgi] => r 0906 1 fwd complex [cytoplasm] | several | - | - | -

Subsystem: Transport